KBase model GCF_000185965.1: Phenylalanine metabolism
Organism: Pseudoxanthomonas suwonensis 11-1
5 reactions and 9 genes.
The model file names no subsystems; reactions are grouped by the subsystem or pathway that their identifiers have in BiGG, VMH, KEGG or MetaCyc, so a group may be only a fragment of its pathway.

reaction | equation | compartment | EC | gene rule | PMID
L-Phenylalanine,tetrahydrobiopterin:oxygen oxidoreductase (4-hydroxylating) | O2 + L-Phenylalanine + Tetrahydrobiopterin → H2O + L-Tyrosine + Dihydrobiopterin | cytosol | 1.14.16.1 | PSESU_RS00210 | -
(S)-3-hydroxyacyl-CoA:NAD+ oxidoreductase | NAD + 4 H+ + (3S)-3-Hydroxyadipyl-CoA ⇌ NADH + 3-Oxoadipyl-CoA | cytosol | 1.1.1.157, 1.1.1.35 | PSESU_RS09040 and PSESU_RS09990 and PSESU_RS07035 | -
2-oxopent-4-enoate hydratase | H2O + Oxopent-4-enoate → 4-Hydroxy-2-oxovalerate | cytosol | 4.2.1.80 | PSESU_RS00115 | -
L-Phenylalanine:2-oxoglutarate aminotransferase | 2-Oxoglutarate + L-Phenylalanine ⇌ L-Glutamate + Phenylpyruvate | cytosol | 2.6.1.1, 2.6.1.5, 2.6.1.57 | PSESU_RS09130 or PSESU_RS08715 or PSESU_RS00195 | -
Phenylpyruvate:oxygen oxidoreductase (hydroxylating,decarboxylating) | O2 + Phenylpyruvate → CO2 + 2-Hydroxyphenylacetate | cytosol | 1.13.11.27 | PSESU_RS12625 | -

Genes: PSESU_RS12625, PSESU_RS00210, PSESU_RS09040, PSESU_RS09990, PSESU_RS07035, PSESU_RS00115, PSESU_RS09130, PSESU_RS08715, PSESU_RS00195